Eubacterium hallii DSM 3353 (danielan49378-dotcom/spatial-dfba-microbiome): Transport
Organism: Anaerobutyricum hallii DSM 3353
40 reactions and 58 genes.
The model file names no subsystems; reactions are grouped by the subsystem or pathway that their identifiers have in BiGG, VMH, KEGG or MetaCyc, so a group may be only a fragment of its pathway.

1. Chromate transport out via proton antiport
   Chromate [cytosol] + H+ [extracellular] <-> Chromate [extracellular] + H+ [cytosol]
   Genes: 411469.3.peg.2820

2. D-fructose transport via PEP:Pyr PTS
   D-Fructose [extracellular] + Phosphoenolpyruvate [cytosol] -> D-Fructose 1-phosphate [cytosol] + Pyruvate [cytosol]
   Genes: (411469.3.peg.1704 and 411469.3.peg.1739 and 411469.3.peg.92) or (411469.3.peg.1704 and 411469.3.peg.2040 and 411469.3.peg.92)

3. D-mannose transport via PEP:Pyr PTS
   D-Mannose [extracellular] + Phosphoenolpyruvate [cytosol] -> D-Mannose 6-phosphate [cytosol] + Pyruvate [cytosol]
   Genes: 411469.3.peg.1704 and 411469.3.peg.1742 and 411469.3.peg.1743 and 411469.3.peg.1744 and 411469.3.peg.92

4. Mannitol transport via PEP:Pyr PTS
   D-Mannitol [extracellular] + Phosphoenolpyruvate [cytosol] -> D-Mannitol 1-phosphate [cytosol] + Pyruvate [cytosol]
   Genes: 411469.3.peg.1704 and 411469.3.peg.672 and 411469.3.peg.92

5. Putrescine-ABC transport, EC 3.6.3.31
   ATP-energy [cytosol] + H2O [cytosol] + Putrescine [extracellular] -> ADP [cytosol] + H+ [cytosol] + phosphate [cytosol] + Putrescine [cytosol]
   Genes: 411469.3.peg.2117 and 411469.3.peg.2118 and 411469.3.peg.2119 and 411469.3.peg.2120

6. Spermidine transport via ABC system, EC 3.6.3.31
   ATP-energy [cytosol] + H2O [cytosol] + Spermidine [extracellular] -> ADP [cytosol] + H+ [cytosol] + phosphate [cytosol] + Spermidine [cytosol]
   Genes: 411469.3.peg.2117 and 411469.3.peg.2118 and 411469.3.peg.2119 and 411469.3.peg.2120

7. L-arabinose transport via ABC system, EC 3.6.3.17
   L-arabinose [extracellular] + ATP-energy [cytosol] + H2O [cytosol] -> ADP [cytosol] + L-arabinose [cytosol] + H+ [cytosol] + phosphate [cytosol]
   Genes: (411469.3.peg.1791 and 411469.3.peg.1793) or 411469.3.peg.59

8. D-glucose transport via ABC system, EC 3.6.3.17
   ATP-energy [cytosol] + D-glucose [extracellular] + H2O [cytosol] -> ADP [cytosol] + D-glucose [cytosol] + H+ [cytosol] + phosphate [cytosol]
   Genes: (411469.3.peg.1791 and 411469.3.peg.1793) or 411469.3.peg.59

9. Maltose transport via ABC system, EC 3.6.3.19
   ATP-energy [cytosol] + H2O [cytosol] + Maltose [extracellular] -> ADP [cytosol] + H+ [cytosol] + Maltose [cytosol] + phosphate [cytosol]
   Genes: (411469.3.peg.1791 and 411469.3.peg.1793) or 411469.3.peg.59

10. Phosphate transport via ABC system, EC 3.6.3.27
   ATP-energy [cytosol] + H2O [cytosol] + phosphate [extracellular] -> ADP [cytosol] + H+ [cytosol] + 2 phosphate [cytosol]
   Genes: 411469.3.peg.945 and 411469.3.peg.946 and 411469.3.peg.947 and 411469.3.peg.948

11. Thiamine transport via ABC system
   ATP-energy [cytosol] + H2O [cytosol] + Thiamin [extracellular] -> ADP [cytosol] + H+ [cytosol] + phosphate [cytosol] + Thiamin [cytosol]
   Genes: 411469.3.2345_24.peg or 411469.3.2346_43.peg or 411469.3.2347_25.peg

12. Lactose transport via ABC system (import)
   ATP-energy [cytosol] + H2O [cytosol] + Lactose [extracellular] -> ADP [cytosol] + H+ [cytosol] + Lactose [cytosol] + phosphate [cytosol]

13. L-asparagine reversible transport via proton symport
   L-asparagine [extracellular] + H+ [extracellular] <-> L-asparagine [cytosol] + H+ [cytosol]

14. Cadmium transport out via ABC system, EC 3.6.3.3, 3.6.3.46
   ATP-energy [cytosol] + Cadmium [cytosol] + H2O [cytosol] -> ADP [cytosol] + Cadmium [extracellular] + H+ [cytosol] + phosphate [cytosol]
   Genes: 411469.3.peg.2676 or 411469.3.peg.2715

15. Iron (II) transport via ABC system
   ATP-energy [cytosol] + Fe2+ [extracellular] + H2O [cytosol] -> ADP [cytosol] + Fe2+ [cytosol] + H+ [cytosol] + phosphate [cytosol]
   Genes: 411469.3.peg.1280 or 411469.3.peg.2630

16. Iron (III) transport via ABC system, EC 3.6.3.30
   ATP-energy [cytosol] + Fe3+ [extracellular] + H2O [cytosol] -> ADP [cytosol] + Fe3+ [cytosol] + H+ [cytosol] + phosphate [cytosol]

17. Glycyl-L-tyrosine transport via ABC system
   ATP-energy [cytosol] + Glycyl-L-tyrosine [extracellular] + H2O [cytosol] -> ADP [cytosol] + Glycyl-L-tyrosine [cytosol] + H+ [cytosol] + phosphate [cytosol]
   Genes: 411469.3.peg.1111 or 411469.3.peg.1656 or 411469.3.peg.398

18. D-methionine transport via ABC system
   ATP-energy [cytosol] + H2O [cytosol] + D-Methionine [extracellular] -> ADP [cytosol] + H+ [cytosol] + D-Methionine [cytosol] + phosphate [cytosol]
   Genes: 411469.3.peg.1906 and 411469.3.peg.2483

19. L-methionine S-oxide transport via ABC system
   ATP-energy [cytosol] + H2O [cytosol] + L-Methionine Sulfoxide [extracellular] -> ADP [cytosol] + H+ [cytosol] + L-Methionine Sulfoxide [cytosol] + phosphate [cytosol]
   Genes: 411469.3.peg.1906 and 411469.3.peg.2483

20. L-methionine R-oxide transport via ABC system
   ATP-energy [cytosol] + H2O [cytosol] + L-methionine-R-sulfoxide [extracellular] -> ADP [cytosol] + H+ [cytosol] + L-methionine-R-sulfoxide [cytosol] + phosphate [cytosol]
   Genes: 411469.3.peg.1906 and 411469.3.peg.2483

21. L-methionine transport via ABC system
   ATP-energy [cytosol] + H2O [cytosol] + L-methionine [extracellular] -> ADP [cytosol] + H+ [cytosol] + L-methionine [cytosol] + phosphate [cytosol]
   Genes: 411469.3.1838.peg or 411469.3.1906_25.peg or 411469.3.2483_24.peg or 411469.3.2484_23.peg

22. Manganese transport via ABC system, EC 3.6.3.35
   ATP-energy [cytosol] + H2O [cytosol] + Mn2+ [extracellular] -> ADP [cytosol] + H+ [cytosol] + Mn2+ [cytosol] + phosphate [cytosol]

23. L-serine reversible transport via proton symport
   H+ [extracellular] + L-serine [extracellular] <-> H+ [cytosol] + L-serine [cytosol]

24. Sulfate transport in via proton symport
   H+ [extracellular] + Sulfate [extracellular] <-> H+ [cytosol] + Sulfate [cytosol]
   Genes: 411469.3.peg.2577

25. Zinc transport via ABC system, EC 3.6.3.5
   ATP-energy [cytosol] + H2O [cytosol] + Zinc [extracellular] -> ADP [cytosol] + H+ [cytosol] + phosphate [cytosol] + Zinc [cytosol]
   Genes: 411469.3.peg.1321 and 411469.3.peg.1322 and 411469.3.peg.1323

26. L-histidine reversible transport via proton symport
   H+ [extracellular] + L-histidine [extracellular] <-> H+ [cytosol] + L-histidine [cytosol]

27. D-galactose transport via ABC system, EC 3.6.3.17
   ATP-energy [cytosol] + D-Galactose [extracellular] + H2O [cytosol] -> ADP [cytosol] + D-Galactose [cytosol] + H+ [cytosol] + phosphate [cytosol]
   Genes: (411469.3.peg.1598 and 411469.3.peg.1599 and 411469.3.peg.1605) or (411469.3.peg.1598 and 411469.3.peg.1599 and 411469.3.peg.2270)

28. L-glutamate transport via proton symport, reversible
   L-glutamate [extracellular] + H+ [extracellular] <-> L-glutamate [cytosol] + H+ [cytosol]
   Genes: 411469.3.peg.1646 and 411469.3.peg.2799

29. L-isoleucine transport via ABC system
   ATP-energy [cytosol] + H2O [cytosol] + L-isoleucine [extracellular] -> ADP [cytosol] + H+ [cytosol] + L-isoleucine [cytosol] + phosphate [cytosol]
   Genes: 411469.3.2525_22.peg or 411469.3.2526_23.peg or 411469.3.2527_26.peg or 411469.3.2528_25.peg or 411469.3.2529_24.peg

30. L-leucine transport via ABC system
   ATP-energy [cytosol] + H2O [cytosol] + L-leucine [extracellular] -> ADP [cytosol] + H+ [cytosol] + L-leucine [cytosol] + phosphate [cytosol]
   Genes: 411469.3.2525_22.peg or 411469.3.2526_23.peg or 411469.3.2527_26.peg or 411469.3.2528_25.peg or 411469.3.2529_24.peg

31. D-ribose transport via ABC system, EC 3.6.3.17
   ATP-energy [cytosol] + H2O [cytosol] + D-ribose [extracellular] -> ADP [cytosol] + H+ [cytosol] + phosphate [cytosol] + D-ribose [cytosol]
   Genes: 411469.3.peg.2162 and 411469.3.peg.2164 and 411469.3.peg.2165 and 411469.3.peg.315

32. L-valine transport via ABC system
   ATP-energy [cytosol] + H2O [cytosol] + L-valine [extracellular] -> ADP [cytosol] + H+ [cytosol] + phosphate [cytosol] + L-valine [cytosol]
   Genes: 411469.3.2525_22.peg or 411469.3.2526_23.peg or 411469.3.2527_26.peg or 411469.3.2528_25.peg or 411469.3.2529_24.peg

33. Hydrogen transport
   Hydrogen [cytosol] <-> Hydrogen [extracellular]

34. Molybdate transport via ABC system, EC 3.6.3.29
   ATP-energy [cytosol] + H2O [cytosol] + Molybdate [extracellular] -> ADP [cytosol] + H+ [cytosol] + Molybdate [cytosol] + phosphate [cytosol]
   Genes: 411469.3.peg.620

35. Gly-Cys ABC transporter
   ATP-energy [cytosol] + Gly-Cys [extracellular] + H2O [cytosol] -> ADP [cytosol] + Gly-Cys [cytosol] + H+ [cytosol] + phosphate [cytosol]
   Genes: 411469.3.peg.1111 or 411469.3.peg.1656 or 411469.3.peg.398

36. Uracil transport in via proton symport
   H+ [extracellular] + Uracil [extracellular] -> H+ [cytosol] + Uracil [cytosol]
   Genes: 411469.3.peg.760

37. Copper transport via ABC system, EC 3.6.3.4
   ATP-energy [cytosol] + Cu2+ [extracellular] + H2O [cytosol] -> ADP [cytosol] + Cu2+ [cytosol] + H+ [cytosol] + phosphate [cytosol]
   Genes: 411469.3.peg.2676 or 411469.3.peg.2715

38. Copper export via ATPase, EC 3.6.3, 3.6.3.4
   ATP-energy [cytosol] + Cu2+ [cytosol] + H2O [cytosol] -> ADP [cytosol] + Cu2+ [extracellular] + H+ [cytosol] + phosphate [cytosol]
   Genes: 411469.3.peg.2676 or 411469.3.peg.2715

39. Magnesium transport via ABC system, EC 3.6.3.2
   ATP-energy [cytosol] + H2O [cytosol] + Magnesium (Mg2+) [extracellular] -> ADP [cytosol] + H+ [cytosol] + Magnesium (Mg2+) [cytosol] + phosphate [cytosol]

40. Magnesium transport in/out via permease (no H+)
   Magnesium (Mg2+) [cytosol] <-> Magnesium (Mg2+) [extracellular]
   Genes: 411469.3.peg.2587